One subsystem of AGORA2 Escherichia coli TW10119, a genome-scale metabolic model of Escherichia coli TW10119, version 2.01: 15 reactions and 12 genes.

1. 4-hydroxy-tetrahydrodipicolinate synthase
   L-Aspartate 4-semialdehyde + Pyruvate ⇌ 4-hydroxy-tetrahydrodipicolinate + H2O + H+  (cytosol)
   Genes: 1005522.3.3843.peg

2. 4-hydroxy-tetrahydrodipicolinate reductase
   4-hydroxy-tetrahydrodipicolinate + H+ + NADH ⇌ H2O + NAD+ + 2,3,4,5-Tetrahydrodipicolinate  (cytosol)
   Genes: 1005522.3.399.peg

3. tetrahydrodipicolinate succinylase, EC 2.3.1.117
   H2O + Succinyl-CoA + 2,3,4,5-Tetrahydrodipicolinate → CoA + N-Succinyl-2-L-amino-6-oxoheptanedioate  (cytosol)
   Genes: 1005522.3.537.peg

4. succinyldiaminopimelate transaminase, EC 2.6.1.17
   2-Oxoglutarate + N-Succinyl-LL-2,6-diaminoheptanedioate ⇌ L-glutamate + N-Succinyl-2-L-amino-6-oxoheptanedioate  (cytosol)
   Genes: 1005522.3.4827_8.peg

5. 5-aminopentanoate:2-oxoglutarate aminotransferase, EC 2.6.1.48
   5-Aminopentanoate + 2-Oxoglutarate ⇌ L-glutamate + 5-Oxopentanoate  (cytosol)

6. glutarate-semialdehyde:NAD+ oxidoreductase, EC 1.2.1.20
   H2O + NAD+ + 5-Oxopentanoate ⇌ Glutarate + 2 H+ + NADH  (cytosol)

7. glutaryl-CoA synthetase, EC 6.2.1.6
   ATP + CoA + Glutarate → ADP + glutaryl-CoA(5-) + phosphate  (cytosol)

8. N-acetyl-L,L-diaminopimelate deacetylase, EC 3.5.1.47
   H2O + N6-Acetyl-LL-2,6-diaminoheptanedioate ⇌ LL-2,6-Diaminoheptanedioate + Acetate  (cytosol)
   Genes: 1005522.3.5416_17.peg

9. diaminopimelate epimerase, EC 5.1.1.7
   LL-2,6-Diaminoheptanedioate ⇌ meso-2,6-Diaminoheptanedioate  (cytosol)
   Genes: ECTW10119_RS01320

10. diaminopimelate decarboxylase, EC 4.1.1.20
   meso-2,6-Diaminoheptanedioate + H+ → CO2 + L-lysine  (cytosol)
   Genes: 1005522.3.3421_21.peg or 1005522.3.5432_22.peg

11. Lysine 2,3-aminomutase (EC 5.4.3.2)
   L-lysine ⇌ (3S)-3,6-Diaminohexanoate  (cytosol)
   Genes: ECTW10119_RS25025

12. lysine decarboxylase, EC 4.1.1.18
   H+ + L-lysine → 1,5-Diaminopentane + CO2  (cytosol)
   Genes: ECTW10119_RS25100 or ECTW10119_RS22965

13. Cadaverine aminotranferase
   1,5-Diaminopentane + 2-Oxoglutarate → L-glutamate + H2O + H+ + Piperideine  (cytosol)

14. Piperideine dehydrogenase, EC 1.5.1
   2 H2O + NAD+ + Piperideine → 5-Aminopentanoate + H+ + NADH  (cytosol)

15. succinyl-diaminopimelate desuccinylase, EC 3.5.1.18
   H2O + N-Succinyl-LL-2,6-diaminoheptanedioate → LL-2,6-Diaminoheptanedioate + Succinate  (cytosol)
   Genes: 1005522.3.3836.peg

Genes: 1005522.3.399.peg, 1005522.3.3843.peg, 1005522.3.5416_17.peg, 1005522.3.3421_21.peg, 1005522.3.5432_22.peg, ECTW10119_RS01320, ECTW10119_RS25025, ECTW10119_RS25100, ECTW10119_RS22965, 1005522.3.3836.peg, 1005522.3.4827_8.peg, 1005522.3.537.peg

Subsystem: Lysine metabolism